KBase model GCF_000980835.1: Exchange and demand reactions
Organism: Corynebacterium kutscheri
91 reactions.

Boundary reactions, extracellular space, leaves the system: Gly-Gln; L-Serine; Amylotriose; BET; Gly-Cys; D-Mannitol; L-methionine R-oxide; Gly-Met; Maltohexaose; gly-asp-L; Vitamin B12; N-Acetyl-D-glucosamine; L-Alanine; Gly-Phe; Ornithine; Thyminose; Thiamin; D-Methionine; Sorbitol; Hg2+; Sucrose; Maltose; Nitrite; Ala-His; Uracil; Ursin; Cys-Gly; L-Glutamine; L-Valine; Ala-Gln; Cd2+; BIOT; Cbl; L-alanylglycine; Ala-Leu; L-Methionine S-oxide; L-Glutamate; GLUM; Pb; L-Methionine; CO2; Vitamin B12r; Gly-Tyr; ala-L-asp-L; Gly-Leu; ala-L-glu-L; L-Lysine; Nitrate; Ferrichrome; gly-glu-L; Heme; met-L-ala-L; L-Leucine; 4-Hydroxy-benzylalcohol; D-Ribose; gly-pro-L; PPi; TRHL; L-Proline; Salicin; L-Isoleucine; Dulcose; D-Mannose; L-Lactate; XAN; HYXN; Glycolaldehyde; ala-L-Thr-L; gly-asn-L; D-Fructose.

Boundary reactions, extracellular space, both ways: Fe2+; Ca2+; O2; H+; Sulfate; Cl-; Mn2+; fe3; K+; Co2+; Phosphate; Cu2+; Zn2+; Mg; D-Glucose; NH3; Na+; H2O.

Boundary reactions, cytosol, leaves the system: Biomass; glycogen(n-1); S-Adenosyl-4-methylthio-2-oxobutanoate.